Pathway: Microbial metabolism in diverse environments - Myxococcus sp. SDU36
KEGG pathway myk01120
Organism: Myxococcus sp. SDU36 (Prokaryotes > Bacteria > Myxococcota > Myxococcus)
Genes are placed on KEGG's reference pathway by orthology. The organism may not use every step.
Only part of this genome's gene assignments is listed here.
Class: Pathway map

## Pentose phosphate pathway, oxidative phase, glucose-6P => ribulose-5P (module M00006, complete in this genome)
Step 1: beta-D-Glucose 6-phosphate <=> D-Glucono-1,5-lactone 6-phosphate. beta-D-Glucose 6-phosphate + NADP+ <=> D-Glucono-1,5-lactone 6-phosphate + NADPH + H+ (R02736, EC 1.1.1.363, 1.1.1.49). Catalysed by glucose-6-phosphate 1-dehydrogenase: zwf (KGD87_31555). Alternatively: beta-D-Glucose 6-phosphate + NAD+ <=> D-Glucono-1,5-lactone 6-phosphate + NADH + H+ (R10907, EC 1.1.1.363). Catalysed by glucose-6-phosphate 1-dehydrogenase: zwf.
Step 2: D-Glucono-1,5-lactone 6-phosphate <=> 6-Phospho-D-gluconate. D-Glucono-1,5-lactone 6-phosphate + H2O <=> 6-Phospho-D-gluconate (R02035, EC 3.1.1.31). Catalysed by 6-phosphogluconolactonase: pgl (KGD87_31550).
Step 3: 6-Phospho-D-gluconate <=> D-Ribulose 5-phosphate. 6-Phospho-D-gluconate + NADP+ <=> D-Ribulose 5-phosphate + CO2 + NADPH + H+ (R01528, EC 1.1.1.44). Catalysed by 6-phosphogluconate dehydrogenase: gndA (KGD87_31545). Alternatively: 6-Phospho-D-gluconate + NAD+ <=> D-Ribulose 5-phosphate + CO2 + NADH + H+ (R10221, EC 1.1.1.343). Catalysed by 6-phosphogluconate dehydrogenase: gndA.

## Further reactions
  Acetyl-CoA <=> Malonyl-CoA. ATP + Acetyl-CoA + HCO3- <=> ADP + Orthophosphate + Malonyl-CoA (R00742, EC 6.4.1.2). Catalysed by acetyl-CoA carboxylase, biotin carboxylase subunit: accC (KGD87_18005); acetyl-CoA carboxylase carboxyl transferase subunit beta: accD (KGD87_02640).
  Succinate <=> Fumarate. Quinone + Succinate <=> Hydroquinone + Fumarate (R02164, EC 1.3.5.1). Catalysed by succinate dehydrogenase iron-sulfur subunit: sdhB (KGD87_06850).
  Fumarate <=> (S)-Malate. (S)-Malate <=> Fumarate + H2O (R01082, EC 4.2.1.2). Catalysed by fumarate hydratase, class II: fumC (KGD87_21095).
  Phosphoenolpyruvate <=> Oxaloacetate. Orthophosphate + Oxaloacetate <=> H2O + Phosphoenolpyruvate + CO2 (R00345, EC 4.1.1.31). Catalysed by phosphoenolpyruvate carboxylase: KGD87_12215.
  Succinate <=> Succinyl-CoA. ATP + Succinate + CoA <=> ADP + Orthophosphate + Succinyl-CoA (R00405, EC 6.2.1.5). Catalysed by succinyl-CoA synthetase alpha subunit: sucD (KGD87_06860); succinyl-CoA synthetase beta subunit: sucC (KGD87_06855).
  2-Oxoglutarate <=> Isocitrate. Isocitrate + NADP+ <=> 2-Oxoglutarate + CO2 + NADPH + H+ (R00267, EC 1.1.1.42). Catalysed by isocitrate dehydrogenase: icd (KGD87_06835).
  Isocitrate <=> Oxalosuccinate. Isocitrate + NADP+ <=> Oxalosuccinate + NADPH + H+ (R01899, EC 1.1.1.42). Catalysed by isocitrate dehydrogenase: icd.
  Oxalosuccinate <=> 2-Oxoglutarate. Oxalosuccinate <=> 2-Oxoglutarate + CO2 (R00268, EC 1.1.1.42). Catalysed by isocitrate dehydrogenase: icd.
  3-Phospho-D-glyceroyl phosphate <=> D-Glyceraldehyde 3-phosphate. D-Glyceraldehyde 3-phosphate + Orthophosphate + NAD+ <=> 3-Phospho-D-glyceroyl phosphate + NADH + H+ (R01061, EC 1.2.1.12). Catalysed by glyceraldehyde 3-phosphate dehydrogenase (phosphorylating): gap (KGD87_03265).
  D-Glyceraldehyde 3-phosphate <=> Glycerone phosphate (R01015, EC 5.3.1.1). Catalysed by triosephosphate isomerase (TIM): tpiA (KGD87_03275).
  D-Ribose 5-phosphate <=> D-Ribulose 5-phosphate (R01056, EC 5.3.1.6). Catalysed by ribose 5-phosphate isomerase A: rpiA (KGD87_16675).
  Acetate <=> Acetyl-CoA. ATP + Acetate + CoA <=> AMP + Diphosphate + Acetyl-CoA (R00235, EC 6.2.1.1). Catalysed by acetyl-CoA synthetase: acs (KGD87_01945), acs (KGD87_18475).
  10-Formyltetrahydrofolate <=> 5,10-Methenyltetrahydrofolate. 5,10-Methenyltetrahydrofolate + H2O <=> 10-Formyltetrahydrofolate + H+ (R01655, EC 3.5.4.9). Catalysed by methylenetetrahydrofolate dehydrogenase (NADP+) / methenyltetrahydrofolate cyclohydrolase: folD (KGD87_00250), folD (KGD87_04280).
  5,10-Methenyltetrahydrofolate <=> 5,10-Methylenetetrahydrofolate. 5,10-Methylenetetrahydrofolate + NADP+ <=> 5,10-Methenyltetrahydrofolate + NADPH (R01220, EC 1.5.1.5). Catalysed by methylenetetrahydrofolate dehydrogenase (NADP+) / methenyltetrahydrofolate cyclohydrolase: folD.
  L-Aspartate <=> 4-Phospho-L-aspartate. ATP + L-Aspartate <=> ADP + 4-Phospho-L-aspartate (R00480, EC 2.7.2.4). Catalysed by bifunctional aspartokinase / homoserine dehydrogenase 1: thrA (KGD87_00510), thrA (KGD87_31630).
  Sulfate <=> Adenylyl sulfate. ATP + Sulfate <=> Diphosphate + Adenylyl sulfate (R00529, EC 2.7.7.4). Catalysed by sulfate adenylyltransferase subunit 2: cysD (KGD87_00810).
  Adenylyl sulfate <=> 3'-Phosphoadenylyl sulfate. ATP + Adenylyl sulfate <=> ADP + 3'-Phosphoadenylyl sulfate (R00509, EC 2.7.1.25). Catalysed by adenylylsulfate kinase: cysC (KGD87_06540).
  Sulfite <=> Hydrogen sulfide. Hydrogen sulfide + 3 NADP+ + 3 H2O <=> Sulfite + 3 NADPH + 3 H+ (R00858, EC 1.8.1.2). Catalysed by sulfite reductase (NADPH) hemoprotein beta-component: cysI (KGD87_00795).
  (S)-Malate <=> Glyoxylate. (S)-Malate + CoA <=> Acetyl-CoA + H2O + Glyoxylate (R00472, EC 2.3.3.9). Catalysed by malate synthase: aceB (KGD87_21105).
  Pyruvate <=> Phosphoenolpyruvate. ATP + Pyruvate <=> ADP + Phosphoenolpyruvate (R00200, EC 2.7.1.40). Catalysed by pyruvate kinase: pyk (KGD87_06720), pyk (KGD87_20505).
  Pyruvate <=> Acetyl-CoA. Pyruvate + CoA + NAD+ <=> Acetyl-CoA + CO2 + NADH + H+ (R00209, EC 1.2.1.104). Catalysed by dihydrolipoyl dehydrogenase: lpdA (KGD87_10225).
  2-Oxoglutarate <=> Succinyl-CoA. 2-Oxoglutarate + CoA + NAD+ <=> Succinyl-CoA + CO2 + NADH + H+ (R08549, EC 1.2.1.105). Catalysed by dihydrolipoyl dehydrogenase: lpdA; 2-oxoglutarate dehydrogenase E2 component (dihydrolipoamide succinyltransferase): odhB (KGD87_19360).
  L-Glutamate <=> L-Glutamyl-tRNA(Glu). tRNA(Glu) + L-Glutamate + ATP <=> L-Glutamyl-tRNA(Glu) + Diphosphate + AMP (R05578, EC 6.1.1.17). Catalysed by glutamyl-tRNA synthetase: gltX (KGD87_02490), gluQRS (KGD87_33000).
  L-Glutamyl-tRNA(Glu) <=> (S)-4-Amino-5-oxopentanoate. L-Glutamyl-tRNA(Glu) + NADPH + H+ <=> (S)-4-Amino-5-oxopentanoate + tRNA(Glu) + NADP+ (R04109, EC 1.2.1.70). Catalysed by glutamyl-tRNA reductase: hemA (KGD87_02380).
  5-Aminolevulinate <=> Porphobilinogen. 2 5-Aminolevulinate <=> Porphobilinogen + 2 H2O (R00036, EC 4.2.1.24). Catalysed by porphobilinogen synthase: hemB (KGD87_09695).
  Porphobilinogen <=> Hydroxymethylbilane. 4 Porphobilinogen + H2O <=> Hydroxymethylbilane + 4 Ammonia (R00084, EC 2.5.1.61). Catalysed by hydroxymethylbilane synthase: hemC (KGD87_02385).
  Uroporphyrinogen III <=> Precorrin 2. 2 S-Adenosyl-L-methionine + Uroporphyrinogen III <=> 2 S-Adenosyl-L-homocysteine + Precorrin 2 (R03194, EC 2.1.1.107). Catalysed by uroporphyrin-III C-methyltransferase: cobA (KGD87_00815).
  Isocitrate <=> Glyoxylate. Isocitrate <=> Succinate + Glyoxylate (R00479, EC 4.1.3.1). Catalysed by isocitrate/methylisocitrate lyase: aceA (KGD87_21110).
  Homogentisate <=> 4-Maleylacetoacetate. Homogentisate + Oxygen <=> 4-Maleylacetoacetate (R02519, EC 1.13.11.5). Catalysed by homogentisate 1,2-dioxygenase: hmgA (KGD87_03035).
  4-Maleylacetoacetate <=> 4-Fumarylacetoacetate (R03181, EC 5.2.1.2). Catalysed by maleylacetoacetate isomerase: maiA (KGD87_20750).
  Allantoate <=> (S)-Ureidoglycolate + Urea. Allantoate + H2O <=> (S)-Ureidoglycolate + Urea (R02422, EC 3.5.3.4). Catalysed by allantoicase: alc (KGD87_18640).
  Urea <=> HCO3- + Ammonia. Urea + 2 H2O <=> HCO3- + 2 Ammonia (R13420, EC 3.5.1.5). Catalysed by urease subunit alpha: ureC (KGD87_30915).
  O-Phospho-L-serine <=> L-Serine. O-Phospho-L-serine + H2O <=> L-Serine + Orthophosphate (R00582, EC 3.1.3.3). Catalysed by phosphoserine phosphatase: serB (KGD87_32265).
  D-Glucose 1-phosphate <=> alpha-D-Glucose 6-phosphate (R00959, EC 5.4.2.2). Catalysed by phosphoglucomutase: pgm (KGD87_13980).
  Pyridoxamine <=> Pyridoxal. Pyridoxamine + H2O + Oxygen <=> Pyridoxal + Ammonia + Hydrogen peroxide (R01710, EC 1.4.3.5). Catalysed by pyridoxamine 5'-phosphate oxidase: pdxH (KGD87_33060).
  Pyridoxine <=> Pyridoxal. Pyridoxine + Oxygen <=> Pyridoxal + Hydrogen peroxide (R01711, EC 1.4.3.5). Catalysed by pyridoxamine 5'-phosphate oxidase: pdxH.
  L-Threonine <=> Glycine. L-Threonine <=> Glycine + Acetaldehyde (R00751, EC 4.1.2.48). Catalysed by threonine aldolase: ltaE (KGD87_33785).
  L-Homoserine <=> L-Aspartate 4-semialdehyde. L-Homoserine + NAD+ <=> L-Aspartate 4-semialdehyde + NADH + H+ (R01773, EC 1.1.1.3). Catalysed by bifunctional aspartokinase / homoserine dehydrogenase 1: thrA.
  L-Homoserine <=> L-Aspartate 4-semialdehyde. L-Homoserine + NADP+ <=> L-Aspartate 4-semialdehyde + NADPH + H+ (R01775, EC 1.1.1.3). Catalysed by bifunctional aspartokinase / homoserine dehydrogenase 1: thrA.
  N-Succinyl-LL-2,6-diaminoheptanedioate <=> LL-2,6-Diaminoheptanedioate. N-Succinyl-LL-2,6-diaminoheptanedioate + H2O <=> Succinate + LL-2,6-Diaminoheptanedioate (R02734, EC 3.5.1.18). Catalysed by succinyl-diaminopimelate desuccinylase: dapE (KGD87_22780).
  LL-2,6-Diaminoheptanedioate <=> meso-2,6-Diaminoheptanedioate (R02735, EC 5.1.1.7). Catalysed by diaminopimelate epimerase: dapF (KGD87_14840).
  Geranoyl-CoA <=> 3-(4-Methylpent-3-en-1-yl)pent-2-enedioyl-CoA. ATP + Geranoyl-CoA + HCO3- <=> ADP + Orthophosphate + 3-(4-Methylpent-3-en-1-yl)pent-2-enedioyl-CoA (R03494, EC 6.4.1.5). Catalysed by geranyl-CoA carboxylase beta subunit: KGD87_26885.
  O-Phospho-L-serine <=> 3-Phosphonooxypyruvate. O-Phospho-L-serine + 2-Oxoglutarate <=> 3-Phosphonooxypyruvate + L-Glutamate (R04173, EC 2.6.1.52). Catalysed by phosphoserine aminotransferase: serC (KGD87_14295).
  2,3,4,5-Tetrahydrodipicolinate <=> (2S,4S)-4-Hydroxy-2,3,4,5-tetrahydrodipicolinate. 2,3,4,5-Tetrahydrodipicolinate + NAD+ + H2O <=> (2S,4S)-4-Hydroxy-2,3,4,5-tetrahydrodipicolinate + NADH + H+ (R04198, EC 1.17.1.8). Catalysed by 4-hydroxy-tetrahydrodipicolinate reductase: dapB (KGD87_18850).
  2,3,4,5-Tetrahydrodipicolinate <=> (2S,4S)-4-Hydroxy-2,3,4,5-tetrahydrodipicolinate. 2,3,4,5-Tetrahydrodipicolinate + NADP+ + H2O <=> (2S,4S)-4-Hydroxy-2,3,4,5-tetrahydrodipicolinate + NADPH + H+ (R04199, EC 1.17.1.8). Catalysed by 4-hydroxy-tetrahydrodipicolinate reductase: dapB.
  N-Succinyl-LL-2,6-diaminoheptanedioate <=> N-Succinyl-2-L-amino-6-oxoheptanedioate. N-Succinyl-LL-2,6-diaminoheptanedioate + 2-Oxoglutarate <=> N-Succinyl-2-L-amino-6-oxoheptanedioate + L-Glutamate (R04475, EC 2.6.1.17). Catalysed by acetylornithine/N-succinyldiaminopimelate aminotransferase: KGD87_04180; N-succinyldiaminopimelate aminotransferase: KGD87_07955.

## Modules complete in this genome
  Pentose phosphate pathway, oxidative phase, glucose-6P => ribulose-5P (M00006)
  Pentose phosphate pathway, non-oxidative phase, fructose-6P => ribose-5P (M00007)
